A KEGG organism pathway
Organism: Zalophus californianus (California sea lion) (Eukaryotes > Animals > Mammals > Carnivora) (part 3 of 15)
The steps and any description are KEGG's general ones. This genome's genes are matched to them by orthology.

Reaction sequence 14
1. 1-Phosphatidyl-D-myo-inositol <=> (GlcNAc)1 (Ino-P)1. UDP-N-acetyl-D-glucosamine + 1-Phosphatidyl-D-myo-inositol <=> UDP + G00143 (R05916, EC 2.4.1.198). Catalysed by phosphatidylinositol N-acetylglucosaminyltransferase subunit A: PIGA (113931008); phosphatidylinositol N-acetylglucosaminyltransferase subunit H: PIGH (113908718); phosphatidylinositol N-acetylglucosaminyltransferase subunit C: PIGC (113933358); phosphatidylinositol N-acetylglucosaminyltransferase subunit Q: PIGQ (113933511); phosphatidylinositol N-acetylglucosaminyltransferase subunit P: 113912655, 113913877, 113917399, 113920170, 113924920, 113929182, 113933404; dolichol phosphate-mannose biosynthesis regulatory protein: DPM2 (113934531); phosphatidylinositol N-acetylglucosaminyltransferase subunit Y: 113910002, 113917973, PIGY (113924620).
2. (GlcNAc)1 (Ino-P)1 <=> (GlcN)1 (Ino-P)1. G00143 + H2O <=> G00144 + Acetate (R05917, EC 3.5.1.89). Catalysed by N-acetylglucosaminylphosphatidylinositol deacetylase: PIGL (113939426).
3. (GlcN)1 (Ino-P)1 <=> (GlcN)1 (Ino(acyl)-P)1. G00144 + Palmitoyl-CoA <=> G00145 + CoA (R05918, EC 2.3.-.-). Catalysed by glucosaminylphosphatidylinositol acyltransferase: PIGW (113925761).
4. (GlcN)1 (Ino(acyl)-P)1 <=> (GlcN)1 (Ino(acyl)-P)1 (Man)1. Dolichyl phosphate D-mannose + G00145 <=> Dolichyl phosphate + G00146 (R05919, EC 2.4.1.-). Catalysed by GPI mannosyltransferase 1 subunit M: PIGM (113932495); GPI mannosyltransferase 1 subunit X: PIGX (113915922).
5. (GlcN)1 (Ino(acyl)-P)1 (Man)1 <=> (GlcN)1 (Ino(acyl)-P)1 (Man)2. G00146 + Dolichyl phosphate D-mannose <=> G13128 + Dolichyl phosphate (R12350, EC 2.4.1.-). Catalysed by GPI mannosyltransferase 2: PIGV (113924623).
6. (GlcN)1 (Ino(acyl)-P)1 (Man)2 <=> (GlcN)1 (Ino(acyl)-P)1 (Man)2 (EtN)1 (P)1. G13128 + Phosphatidylethanolamine <=> G00148 + 1,2-Diacyl-sn-glycerol (R12351, EC 2.7.-.-). Catalysed by GPI ethanolamine phosphate transferase 1: PIGN (113913213).
7. (GlcN)1 (Ino(acyl)-P)1 (Man)2 (EtN)1 (P)1 <=> (GlcN)1 (Ino(acyl)-P)1 (Man)3 (EtN)1 (P)1. Dolichyl phosphate D-mannose + G00148 <=> Dolichyl phosphate + G00149 (R05922, EC 2.4.1.-). Catalysed by GPI mannosyltransferase 3: PIGB (113909147).
8. (GlcN)1 (Ino(acyl)-P)1 (Man)3 (EtN)1 (P)1 <=> (GlcN)1 (Ino(acyl)-P)1 (Man)3 (EtN)2 (P)2. Phosphatidylethanolamine + G00149 <=> 1,2-Diacyl-sn-glycerol + G13044 (R08107, EC 2.7.-.-). Catalysed by GPI ethanolamine phosphate transferase 2/3 subunit F: 113910309, PIGF (113937117); GPI ethanolamine phosphate transferase 3 subunit O: PIGO (113934534).
9. (GlcN)1 (Ino(acyl)-P)1 (Man)3 (EtN)2 (P)2 <=> (GlcN)1 (Ino(acyl)-P)1 (Man)3 (EtN)3 (P)3. Phosphatidylethanolamine + G13044 <=> 1,2-Diacyl-sn-glycerol + G13152 (R12702, EC 2.7.-.-). Catalysed by GPI ethanolamine phosphate transferase 2/3 subunit F: 113910309, PIGF; ethanolamine phosphate transferase 2 subunit G: PIGG (113924376).

Reaction sequence 15
1. Oxaloacetate <=> Phosphoenolpyruvate. GTP + Oxaloacetate <=> GDP + Phosphoenolpyruvate + CO2 (R00431, EC 4.1.1.32). Catalysed by phosphoenolpyruvate carboxykinase (GTP): PCK2 (113908929), PCK1 (113938559). Alternatively: ITP + Oxaloacetate <=> IDP + Phosphoenolpyruvate + CO2 (R00726, EC 4.1.1.32). Catalysed by phosphoenolpyruvate carboxykinase (GTP): PCK2, PCK1.
2. Phosphoenolpyruvate <=> 2-Phospho-D-glycerate. Reaction R00658 (ENO3, 113917290, ENO2, ENO1, 118356047, ENO4), as in step 9 of reaction sequence 8.
3. 2-Phospho-D-glycerate <=> 3-Phospho-D-glycerate. Reaction R01518 (PGAM2, PGAM1, BPGM), as in step 8 of reaction sequence 8.
4. 3-Phospho-D-glycerate <=> 3-Phospho-D-glyceroyl phosphate. Reaction R01512 (113912227, PGK2, PGK1), as in step 7 of reaction sequence 8.
5. 3-Phospho-D-glyceroyl phosphate <=> D-Glyceraldehyde 3-phosphate. Reaction R01061 (113909169, 113911035, 113913597, 113913722, 113916044, 113917354, 113919871, 113920624, 113920765, 113920768, GAPDH, 113922940, 113923369, 113928550, 113929024, 113930739, 113931507, 113939099, 118356080, 118356088, 118356511, 118357023, GAPDHS), as in step 6 of reaction sequence 8.
6. D-Glyceraldehyde 3-phosphate <=> Glycerone phosphate. Reaction R01015 (TPI1), as in step 5 of reaction sequence 8.
7. Glycerone phosphate + D-Glyceraldehyde 3-phosphate <=> D-Fructose 1,6-bisphosphate. Reaction R01068 (ALDOA, ALDOB, ALDOC), as in step 4 of reaction sequence 8.
8. D-Fructose 1,6-bisphosphate <=> D-Fructose 6-phosphate. D-Fructose 1,6-bisphosphate + H2O <=> D-Fructose 6-phosphate + Orthophosphate (R00762, EC 3.1.3.11). Catalysed by fructose-1,6-bisphosphatase I: FBP1 (113935009), FBP2 (113935142).

Reaction sequence 16
1. (GlcNAc)3 (Man)5 (Asn)1 <=> (GlcNAc)3 (Man)3 (Asn)1. G00013 + 2 H2O <=> G00014 + 2 alpha-D-Mannose (R05984, EC 3.2.1.114). Catalysed by alpha-mannosidase II: MAN2A2 (113909908), MAN2A1 (113928715).
2. (GlcNAc)3 (Man)3 (Asn)1 <=> (GlcNAc)4 (Man)3 (Asn)1. UDP-N-acetyl-D-glucosamine + G00014 <=> UDP + G00015 (R05985, EC 2.4.1.143). Catalysed by alpha-1,6-mannosyl-glycoprotein beta-1,2-N-acetylglucosaminyltransferase: MGAT2 (113908677).
3. (GlcNAc)4 (Man)3 (Asn)1 <=> (GlcNAc)5 (Man)3 (Asn)1. UDP-N-acetyl-D-glucosamine + G00015 <=> UDP + G00019 (R05986, EC 2.4.1.144). Catalysed by beta-1,4-mannosyl-glycoprotein beta-1,4-N-acetylglucosaminyltransferase: MGAT3 (113922715).
4. From the product of step 2: (GlcNAc)4 (Man)3 (Asn)1 <=> (GlcNAc)5 (Man)3 (Asn)1. UDP-N-acetyl-D-glucosamine + G00015 <=> UDP + G00020 (R05987, EC 2.4.1.145). Catalysed by alpha-1,3-mannosylglycoprotein beta-1,4-N-acetylglucosaminyltransferase A/B: MGAT4D (113924905), MGAT4B (113929393), MGAT4A (113937080).
5. (GlcNAc)5 (Man)3 (Asn)1 <=> (GlcNAc)6 (Man)3 (Asn)1. UDP-N-acetyl-D-glucosamine + G00020 <=> UDP + G00021 (R05991, EC 2.4.1.155). Catalysed by alpha-1,3(6)-mannosylglycoprotein beta-1,6-N-acetyl-glucosaminyltransferase: MGAT5 (113919750); mannosyl alpha-1,6-glycoprotein beta-1,6-N-acetyl-glucosaminyltransferase, isozyme B: MGAT5B (113938959).
6. (GlcNAc)6 (Man)3 (Asn)1 <=> (GlcNAc)7 (Man)3 (Asn)1. UDP-N-acetyl-D-glucosamine + G00021 <=> UDP + G00022 (R05992, EC 2.4.1.201). Catalysed by alpha-1,3-mannosylglycoprotein beta-1,4-N-acetylglucosaminyltransferase C: MGAT4C (113923149).
7. From the product of step 2: (GlcNAc)4 (Man)3 (Asn)1 <=> Core fucose. GDP-L-fucose + G00015 <=> GDP + Core fucose (R05988, EC 2.4.1.68). Catalysed by glycoprotein 6-alpha-L-fucosyltransferase: FUT8 (113909706).
8. Core fucose <=> (Gal)2 (GlcNAc)4 (LFuc)1 (Man)3 (Asn)1. 2 UDP-D-galactose + Core fucose <=> 2 UDP + G00017 (R05989, EC 2.4.1.38). Catalysed by beta-1,4-galactosyltransferase 1: B4GALT1 (113934251); beta-1,4-galactosyltransferase 2: B4GALT2 (113932173); beta-1,4-galactosyltransferase 3: B4GALT3 (113932203), 113935849.
9. (Gal)2 (GlcNAc)4 (LFuc)1 (Man)3 (Asn)1 <=> DS 3. 2 CMP-N-acetylneuraminate + G00017 <=> 2 CMP + DS 3 (R05990, EC 2.4.3.1). Catalysed by beta-galactoside alpha-2,6-sialyltransferase (sialyltransferase 1): ST6GAL1 (113916141), 113930689.

Reaction sequence 17
1. AMP <=> IMP. AMP + H2O <=> IMP + Ammonia (R00181, EC 3.5.4.6). Catalysed by AMP deaminase: AMPD3 (113913890), AMPD2 (113930611), AMPD1 (113937824).
2. IMP <=> Inosine. IMP + H2O <=> Inosine + Orthophosphate (R01126, EC 3.1.3.5). Catalysed by 5'-nucleotidase: NT5C1A (113911542), 113920054, NT5C2 (113921267), NT5C1B (113937869), NT5DC4 (113938398), NT5C (113939001), NT5M (113939898); 5'-nucleotidase: NT5E (113927538).
3. From the substrate of step 1: AMP <=> Adenosine. AMP + H2O <=> Adenosine + Orthophosphate (R00183, EC 3.1.3.5). Catalysed by 5'-nucleotidase: NT5C1A, 113920054, NT5C2, NT5C1B, NT5DC4, NT5C, NT5M; 5'-nucleotidase: NT5E.
4. Adenosine <=> Inosine. Adenosine + H2O <=> Inosine + Ammonia (R01560, EC 3.5.4.4). Catalysed by adenosine deaminase: ADA (113937561); purine-nucleoside/S-methyl-5'-thioadenosine phosphorylase / adenosine deaminase: LACC1; adenosine deaminase CECR1: ADA2 (113923091).
5. Inosine <=> Hypoxanthine. Inosine + Orthophosphate <=> Hypoxanthine + alpha-D-Ribose 1-phosphate (R01863, EC 2.4.2.1). Catalysed by purine-nucleoside phosphorylase: PNP (113909992), 113913740, 113934559; purine-nucleoside/S-methyl-5'-thioadenosine phosphorylase / adenosine deaminase: LACC1.
6. Hypoxanthine <=> Xanthine. Hypoxanthine + NAD+ + H2O <=> Xanthine + NADH + H+ (R01768, EC 1.17.1.4). Catalysed by xanthine dehydrogenase/oxidase: XDH (113937113). Alternatively: Hypoxanthine + Oxygen + H2O <=> Xanthine + Hydrogen peroxide (R01769, EC 1.17.3.2). Catalysed by xanthine dehydrogenase/oxidase: XDH.
7. Xanthine <=> Urate. Xanthine + NAD+ + H2O <=> Urate + NADH + H+ (R02103, EC 1.17.1.4). Catalysed by xanthine dehydrogenase/oxidase: XDH. Alternatively: Xanthine + H2O + Oxygen <=> Urate + Hydrogen peroxide (R02107, EC 1.17.3.2). Catalysed by xanthine dehydrogenase/oxidase: XDH.

Reaction sequence 18
1. ADP <=> dADP. dADP + Thioredoxin disulfide + H2O <=> Thioredoxin + ADP (R02017, EC 1.17.4.1). Catalysed by ribonucleoside-diphosphate reductase subunit M1: RRM1 (113914985); ribonucleoside-diphosphate reductase subunit M2: 113914894, RRM2B (113924077), RRM2 (113937988), 113938410.
2. dADP <=> dATP. ATP + dADP <=> ADP + dATP (R01137, EC 2.7.4.6). Catalysed by nucleoside-diphosphate kinase: NME6 (113918382), NME7 (113931935), NME4 (113932739), NME3 (113933705), 113937418, 113939761, NME1 (113939762); adenylate/nucleoside-diphosphate kinase: AK9 (113928074).
3. New starting compound: GDP <=> dGDP. dGDP + Thioredoxin disulfide + H2O <=> GDP + Thioredoxin (R02019, EC 1.17.4.1). Catalysed by ribonucleoside-diphosphate reductase subunit M1: RRM1; ribonucleoside-diphosphate reductase subunit M2: 113914894, RRM2B, RRM2, 113938410.
4. dGDP <=> dGTP. ATP + dGDP <=> ADP + dGTP (R01857, EC 2.7.4.6). Catalysed by nucleoside-diphosphate kinase: NME6, NME7, NME4, NME3, 113937418, 113939761, NME1; adenylate/nucleoside-diphosphate kinase: AK9.
5. New starting compound: CDP <=> dCDP. dCDP + Thioredoxin disulfide + H2O <=> Thioredoxin + CDP (R02024, EC 1.17.4.1). Catalysed by ribonucleoside-diphosphate reductase subunit M1: RRM1; ribonucleoside-diphosphate reductase subunit M2: 113914894, RRM2B, RRM2, 113938410.
6. dCDP <=> dCTP. ATP + dCDP <=> ADP + dCTP (R02326, EC 2.7.4.6). Catalysed by nucleoside-diphosphate kinase: NME6, NME7, NME4, NME3, 113937418, 113939761, NME1; adenylate/nucleoside-diphosphate kinase: AK9.
7. New starting compound: UDP <=> dUDP. dUDP + Thioredoxin disulfide + H2O <=> Thioredoxin + UDP (R02018, EC 1.17.4.1). Catalysed by ribonucleoside-diphosphate reductase subunit M1: RRM1; ribonucleoside-diphosphate reductase subunit M2: 113914894, RRM2B, RRM2, 113938410.
8. dUDP <=> dUTP. ATP + dUDP <=> ADP + dUTP (R02331, EC 2.7.4.6). Catalysed by nucleoside-diphosphate kinase: NME6, NME7, NME4, NME3, 113937418, 113939761, NME1; adenylate/nucleoside-diphosphate kinase: AK9.

Reaction sequence 19 (genes listed for only part of it)
1. UDP-glucose <=> UDP-glucuronate. UDP-glucose + H2O + 2 NAD+ <=> UDP-glucuronate + 2 NADH + 2 H+ (R00286, EC 1.1.1.22). Catalysed by UDPglucose 6-dehydrogenase: UGDH (113925260).
2. UDP-glucuronate <=> beta-D-Glucuronoside. UDP-glucuronate + ROH <=> UDP + beta-D-Glucuronoside (R01383, EC 2.4.1.17). Catalysed by glucuronosyltransferase: 113919635, 113920854, UGT2B4 (113925842), 113925968.
3. beta-D-Glucuronoside <=> D-Glucuronate. H2O + beta-D-Glucuronoside <=> D-Glucuronate + Alcohol (R01478, EC 3.2.1.31). Catalysed by beta-glucuronidase: GUSB (113933587); klotho: KL (113920668).
4. D-Glucuronate <=> L-Gulonate. L-Gulonate + NADP+ <=> D-Glucuronate + NADPH + H+ (R01481, EC 1.1.1.2). Catalysed by alcohol dehydrogenase (NADP+): AKR1A1 (113915212).
5. L-Gulonate <=> 3-Dehydro-L-gulonate. L-Gulonate + NAD+ <=> 3-Dehydro-L-gulonate + NADH + H+ (R02640, EC 1.1.1.45). Catalysed by L-gulonate 3-dehydrogenase: CRYL1 (113920010).
6. 3-Dehydro-L-gulonate <=> L-Xylulose. Reaction R01905. No gene is listed for this step.
7. L-Xylulose <=> Xylitol. Xylitol + NADP+ <=> L-Xylulose + NADPH + H+ (R01904, EC 1.1.1.10). Catalysed by L-xylulose reductase: DCXR (113939774).
8. Xylitol <=> D-Xylulose. Xylitol + NAD+ <=> D-Xylulose + NADH + H+ (R01896, EC 1.1.1.14). Catalysed by L-iditol 2-dehydrogenase: SORD (113910394).
9. D-Xylulose <=> D-Xylulose 5-phosphate. ATP + D-Xylulose <=> ADP + D-Xylulose 5-phosphate (R01639, EC 2.7.1.17). Catalysed by xylulokinase: XYLB (113918680).

Reaction sequence 20 (genes listed for only part of it)
1. Heparan sulfate <=> (GlcA)2 (GlcN)1 (GlcNAc)1 (LIdoA)1 (S)4. Heparan sulfate + H2O <=> Heparan sulfate + G13034 (R07811, EC 3.2.1.166, 3.2.1.-). Catalysed by heparanase: HPSE (113925912); heparanase 2: HPSE2 (113919661).
2. (GlcA)2 (GlcN)1 (GlcNAc)1 (LIdoA)1 (S)4 <=> (GlcA)2 (GlcN)1 (GlcNAc)1 (LIdoA)1 (S)3. G13034 + H2O <=> G13035 + Sulfate (R07812, EC 3.1.6.13). Catalysed by iduronate 2-sulfatase: IDS (113930544).
3. (GlcA)2 (GlcN)1 (GlcNAc)1 (LIdoA)1 (S)3 <=> (GlcA)2 (GlcN)1 (GlcNAc)1 (S)3. G13035 + H2O <=> G13036 + L-Iduronic acid (R07813, EC 3.2.1.76). Catalysed by L-iduronidase: IDUA (113924252).
4. (GlcA)2 (GlcN)1 (GlcNAc)1 (S)3 <=> (GlcA)2 (GlcN)1 (GlcNAc)1 (S)2. G13036 + H2O <=> G13037 + Sulfate (R07814, EC 3.10.1.1). Catalysed by N-sulfoglucosamine sulfohydrolase: SGSH (113939773).
5. (GlcA)2 (GlcN)1 (GlcNAc)1 (S)2 <=> (GlcA)2 (GlcNAc)2 (S)2. Acetyl-CoA + G13037 <=> CoA + G13038 (R07815, EC 2.3.1.78). Catalysed by heparan-alpha-glucosaminide N-acetyltransferase: HGSNAT (113924792).
6. (GlcA)2 (GlcNAc)2 (S)2 <=> (GlcA)2 (GlcNAc)1 (S)2. G13038 + H2O <=> G13039 + N-Acetyl-D-glucosamine (R07816, EC 3.2.1.50). Catalysed by alpha-N-acetylglucosaminidase: NAGLU (113939893).
7. (GlcA)2 (GlcNAc)1 (S)2 <=> (GlcA)2 (GlcNAc)1 (S)1. Reaction R07817. No gene is listed for this step.
8. (GlcA)2 (GlcNAc)1 (S)1 <=> (GlcA)1 (GlcNAc)1 (S)1. G13040 + H2O <=> G09660 + D-Glucuronate (R07818, EC 3.2.1.31). Catalysed by beta-glucuronidase: GUSB.
9. (GlcA)1 (GlcNAc)1 (S)1 <=> (GlcA)1 (GlcNAc)1. G09660 + H2O <=> G02632 + Sulfate (R07819, EC 3.1.6.14). Catalysed by N-acetylglucosamine-6-sulfatase: GNS (113922113).

Reaction sequence 21
1. (6Z,9Z,12Z,15Z,18Z,21Z)-Tetracosahexaenoyl-CoA => (2E,6Z,9Z,12Z,15Z,18Z,21Z)-Tetracosaheptaenoyl-CoA. (6Z,9Z,12Z,15Z,18Z,21Z)-Tetracosahexaenoyl-CoA + Oxygen <=> (2E,6Z,9Z,12Z,15Z,18Z,21Z)-Tetracosaheptaenoyl-CoA + Hydrogen peroxide (R07934, EC 1.3.3.6). Catalysed by acyl-CoA oxidase: ACOX3, ACOX1.
2. (2E,6Z,9Z,12Z,15Z,18Z,21Z)-Tetracosaheptaenoyl-CoA => (3R,6Z,9Z,12Z,15Z,18Z,21Z)-3-Hydroxytetracosahexaenoyl-CoA. (3R,6Z,9Z,12Z,15Z,18Z,21Z)-3-Hydroxytetracosahexaenoyl-CoA <=> (2E,6Z,9Z,12Z,15Z,18Z,21Z)-Tetracosaheptaenoyl-CoA + H2O (R07935, EC 4.2.1.119). Catalysed by (3R)-3-hydroxyacyl-CoA dehydrogenase / 3a,7a,12a-trihydroxy-5b-cholest-24-enoyl-CoA hydratase / enoyl-CoA hydratase 2: HSD17B4 (113928790).
3. (3R,6Z,9Z,12Z,15Z,18Z,21Z)-3-Hydroxytetracosahexaenoyl-CoA => (6Z,9Z,12Z,15Z,18Z,21Z)-3-Oxotetracosahexaenoyl-CoA. (3R,6Z,9Z,12Z,15Z,18Z,21Z)-3-Hydroxytetracosahexaenoyl-CoA + NAD+ <=> (6Z,9Z,12Z,15Z,18Z,21Z)-3-Oxotetracosahexaenoyl-CoA + NADH + H+ (R07936, EC 1.1.1.-). Catalysed by (3R)-3-hydroxyacyl-CoA dehydrogenase / 3a,7a,12a-trihydroxy-5b-cholest-24-enoyl-CoA hydratase / enoyl-CoA hydratase 2: HSD17B4.
4. (6Z,9Z,12Z,15Z,18Z,21Z)-3-Oxotetracosahexaenoyl-CoA => (4Z,7Z,10Z,13Z,16Z,19Z)-Docosahexaenoyl-CoA. (4Z,7Z,10Z,13Z,16Z,19Z)-Docosahexaenoyl-CoA + Acetyl-CoA <=> CoA + (6Z,9Z,12Z,15Z,18Z,21Z)-3-Oxotetracosahexaenoyl-CoA (R07937, EC 2.3.1.16, 2.3.1.176). Catalysed by acetyl-CoA acyltransferase 1: ACAA1; sterol carrier protein 2: SCP2 (113938060).
5. New starting compound: (6Z,9Z,12Z,15Z,18Z)-Tetracosapentaenoyl-CoA => (2E,6Z,9Z,12Z,15Z,18Z)-Tetracosahexaenoyl-CoA. (6Z,9Z,12Z,15Z,18Z)-Tetracosapentaenoyl-CoA + Oxygen <=> (2E,6Z,9Z,12Z,15Z,18Z)-Tetracosahexaenoyl-CoA + Hydrogen peroxide (R07950, EC 1.3.3.6). Catalysed by acyl-CoA oxidase: ACOX3, ACOX1.
6. (2E,6Z,9Z,12Z,15Z,18Z)-Tetracosahexaenoyl-CoA => (3R,6Z,9Z,12Z,15Z,18Z)-3-Hydroxytetracosapentaenoyl-CoA. (3R,6Z,9Z,12Z,15Z,18Z)-3-Hydroxytetracosapentaenoyl-CoA <=> (2E,6Z,9Z,12Z,15Z,18Z)-Tetracosahexaenoyl-CoA + H2O (R07951, EC 4.2.1.119). Catalysed by (3R)-3-hydroxyacyl-CoA dehydrogenase / 3a,7a,12a-trihydroxy-5b-cholest-24-enoyl-CoA hydratase / enoyl-CoA hydratase 2: HSD17B4.
7. (3R,6Z,9Z,12Z,15Z,18Z)-3-Hydroxytetracosapentaenoyl-CoA => (6Z,9Z,12Z,15Z,18Z)-3-Oxotetracosapentaenoyl-CoA. (3R,6Z,9Z,12Z,15Z,18Z)-3-Hydroxytetracosapentaenoyl-CoA + NAD+ <=> (6Z,9Z,12Z,15Z,18Z)-3-Oxotetracosapentaenoyl-CoA + NADH + H+ (R07952, EC 1.1.1.-). Catalysed by (3R)-3-hydroxyacyl-CoA dehydrogenase / 3a,7a,12a-trihydroxy-5b-cholest-24-enoyl-CoA hydratase / enoyl-CoA hydratase 2: HSD17B4.
8. (6Z,9Z,12Z,15Z,18Z)-3-Oxotetracosapentaenoyl-CoA => (4Z,7Z,10Z,13Z,16Z)-Docosapentaenoyl-CoA. (4Z,7Z,10Z,13Z,16Z)-Docosapentaenoyl-CoA + Acetyl-CoA <=> CoA + (6Z,9Z,12Z,15Z,18Z)-3-Oxotetracosapentaenoyl-CoA (R07953, EC 2.3.1.16, 2.3.1.176). Catalysed by acetyl-CoA acyltransferase 1: ACAA1; sterol carrier protein 2: SCP2.

Reaction sequence 22
1. Glycine <=> 5-Aminolevulinate. Succinyl-CoA + Glycine <=> 5-Aminolevulinate + CoA + CO2 (R00830, EC 2.3.1.37). Catalysed by 5-aminolevulinate synthase: ALAS1 (113917537), ALAS2 (113930879).
2. 5-Aminolevulinate <=> Porphobilinogen. 2 5-Aminolevulinate <=> Porphobilinogen + 2 H2O (R00036, EC 4.2.1.24). Catalysed by porphobilinogen synthase: ALAD (113934915).
3. Porphobilinogen <=> Hydroxymethylbilane. 4 Porphobilinogen + H2O <=> Hydroxymethylbilane + 4 Ammonia (R00084, EC 2.5.1.61). Catalysed by hydroxymethylbilane synthase: HMBS (113914542).
4. Hydroxymethylbilane <=> Uroporphyrinogen III. Hydroxymethylbilane <=> Uroporphyrinogen III + H2O (R03165, EC 4.2.1.75). Catalysed by uroporphyrinogen-III synthase: UROS (113923356).
5. Uroporphyrinogen III <=> Coproporphyrinogen III. Uroporphyrinogen III <=> Coproporphyrinogen III + 4 CO2 (R03197, EC 4.1.1.37). Catalysed by uroporphyrinogen decarboxylase: UROD (113933583).
6. Coproporphyrinogen III <=> Protoporphyrinogen IX. Coproporphyrinogen III + Oxygen <=> Protoporphyrinogen IX + 2 CO2 + 2 H2O (R03220, EC 1.3.3.3). Catalysed by coproporphyrinogen III oxidase: CPOX (113917310).
7. Protoporphyrinogen IX <=> Protoporphyrin. Protoporphyrinogen IX + 3 Oxygen <=> Protoporphyrin + 3 Hydrogen peroxide (R03222, EC 1.3.3.4). Catalysed by protoporphyrinogen/coproporphyrinogen III oxidase: PPOX (113932202).
8. Protoporphyrin <=> Heme. Protoporphyrin + Fe2+ <=> Heme + 2 H+ (R00310, EC 4.98.1.1). Catalysed by protoporphyrin/coproporphyrin ferrochelatase: FECH (113912901).

Reaction sequence 23
1. (25S)-3alpha,7alpha,12alpha-Trihydroxy-5beta-cholestan-26-oyl-CoA <=> (24E)-3alpha,7alpha,12alpha-Trihydroxy-5beta-cholest-24-enoyl-CoA. (25S)-3alpha,7alpha,12alpha-Trihydroxy-5beta-cholestan-26-oyl-CoA + Acceptor <=> (24E)-3alpha,7alpha,12alpha-Trihydroxy-5beta-cholest-24-enoyl-CoA + Reduced acceptor (R08735, EC 1.17.99.3). Catalysed by 3alpha,7alpha,12alpha-trihydroxy-5beta-cholestanoyl-CoA 24-hydroxylase: ACOX2 (113916645).
2. (24E)-3alpha,7alpha,12alpha-Trihydroxy-5beta-cholest-24-enoyl-CoA <=> (24R,25R)-3alpha,7alpha,12alpha,24-Tetrahydroxy-5beta-cholestanoyl-CoA. (24R,25R)-3alpha,7alpha,12alpha,24-Tetrahydroxy-5beta-cholestanoyl-CoA <=> (24E)-3alpha,7alpha,12alpha-Trihydroxy-5beta-cholest-24-enoyl-CoA + H2O (R04813, EC 4.2.1.107). Catalysed by (3R)-3-hydroxyacyl-CoA dehydrogenase / 3a,7a,12a-trihydroxy-5b-cholest-24-enoyl-CoA hydratase / enoyl-CoA hydratase 2: HSD17B4.
3. (24R,25R)-3alpha,7alpha,12alpha,24-Tetrahydroxy-5beta-cholestanoyl-CoA <=> 3alpha,7alpha,12alpha-Trihydroxy-5beta-24-oxocholestanoyl-CoA. (24R,25R)-3alpha,7alpha,12alpha,24-Tetrahydroxy-5beta-cholestanoyl-CoA + NAD+ <=> 3alpha,7alpha,12alpha-Trihydroxy-5beta-24-oxocholestanoyl-CoA + NADH + H+ (R04812, EC 1.1.1.-). Catalysed by (3R)-3-hydroxyacyl-CoA dehydrogenase / 3a,7a,12a-trihydroxy-5b-cholest-24-enoyl-CoA hydratase / enoyl-CoA hydratase 2: HSD17B4.
4. 3alpha,7alpha,12alpha-Trihydroxy-5beta-24-oxocholestanoyl-CoA <=> Choloyl-CoA. Propanoyl-CoA + Choloyl-CoA <=> CoA + 3alpha,7alpha,12alpha-Trihydroxy-5beta-24-oxocholestanoyl-CoA (R03719, EC 2.3.1.176). Catalysed by sterol carrier protein 2: SCP2.
5. New starting compound: (25S)-3alpha,7alpha-Dihydroxy-5beta-cholestanoyl-CoA <=> (24E)-3alpha,7alpha-Dihydroxy-5beta-cholest-24-enoyl-CoA. (25S)-3alpha,7alpha-Dihydroxy-5beta-cholestanoyl-CoA + Acceptor <=> (24E)-3alpha,7alpha-Dihydroxy-5beta-cholest-24-enoyl-CoA + Reduced acceptor (R08740, EC 1.17.99.3). Catalysed by 3alpha,7alpha,12alpha-trihydroxy-5beta-cholestanoyl-CoA 24-hydroxylase: ACOX2.
6. (24E)-3alpha,7alpha-Dihydroxy-5beta-cholest-24-enoyl-CoA <=> (24R,25R)-3alpha,7alpha,24-Trihydroxy-5beta-cholestanoyl-CoA. (24E)-3alpha,7alpha-Dihydroxy-5beta-cholest-24-enoyl-CoA + H2O <=> (24R,25R)-3alpha,7alpha,24-Trihydroxy-5beta-cholestanoyl-CoA (R04809, EC 4.2.1.107). Catalysed by (3R)-3-hydroxyacyl-CoA dehydrogenase / 3a,7a,12a-trihydroxy-5b-cholest-24-enoyl-CoA hydratase / enoyl-CoA hydratase 2: HSD17B4.
7. (24R,25R)-3alpha,7alpha,24-Trihydroxy-5beta-cholestanoyl-CoA <=> 3alpha,7alpha-Dihydroxy-5beta-24-oxocholestanoyl-CoA. (24R,25R)-3alpha,7alpha,24-Trihydroxy-5beta-cholestanoyl-CoA + NAD+ <=> 3alpha,7alpha-Dihydroxy-5beta-24-oxocholestanoyl-CoA + NADH + H+ (R04810, EC 1.1.1.-). Catalysed by (3R)-3-hydroxyacyl-CoA dehydrogenase / 3a,7a,12a-trihydroxy-5b-cholest-24-enoyl-CoA hydratase / enoyl-CoA hydratase 2: HSD17B4.
8. 3alpha,7alpha-Dihydroxy-5beta-24-oxocholestanoyl-CoA <=> Chenodeoxycholoyl-CoA. Propanoyl-CoA + Chenodeoxycholoyl-CoA <=> CoA + 3alpha,7alpha-Dihydroxy-5beta-24-oxocholestanoyl-CoA (R04811, EC 2.3.1.176). Catalysed by sterol carrier protein 2: SCP2.

Reaction sequence 24
1. L-Tryptophan <=> L-Formylkynurenine. L-Tryptophan + Oxygen <=> L-Formylkynurenine (R00678, EC 1.13.11.11, 1.13.11.52). Catalysed by tryptophan 2,3-dioxygenase: TDO2 (113924412); indoleamine 2,3-dioxygenase: IDO2 (113924539), IDO1 (113924540).
2. L-Formylkynurenine <=> L-Kynurenine. L-Formylkynurenine + H2O <=> Formate + L-Kynurenine (R01959, EC 3.5.1.9). Catalysed by arylformamidase: AFMID (113907883).
3. L-Kynurenine <=> 3-Hydroxy-L-kynurenine. L-Kynurenine + Oxygen + NADPH + H+ <=> 3-Hydroxy-L-kynurenine + NADP+ + H2O (R01960, EC 1.14.13.9). Catalysed by kynurenine 3-monooxygenase: KMO (113932319).
4. 3-Hydroxy-L-kynurenine <=> 3-Hydroxyanthranilate. 3-Hydroxy-L-kynurenine + H2O <=> 3-Hydroxyanthranilate + L-Alanine (R02668, EC 3.7.1.3). Catalysed by kynureninase: KYNU (113920957).
5. 3-Hydroxyanthranilate <=> 2-Amino-3-carboxymuconate semialdehyde. 3-Hydroxyanthranilate + Oxygen <=> 2-Amino-3-carboxymuconate semialdehyde (R02665, EC 1.13.11.6). Catalysed by 3-hydroxyanthranilate 3,4-dioxygenase: HAAO (113938104).
6. 2-Amino-3-carboxymuconate semialdehyde <=> Quinolinate. Quinolinate + H2O <=> 2-Amino-3-carboxymuconate semialdehyde (R04293). Non-enzymatic.
7. Quinolinate <=> Nicotinate D-ribonucleotide. Nicotinate D-ribonucleotide + Diphosphate + CO2 <=> Quinolinate + 5-Phospho-alpha-D-ribose 1-diphosphate (R03348, EC 2.4.2.19). Catalysed by nicotinate-nucleotide pyrophosphorylase (carboxylating): QPRT (113932939).
8. Nicotinate D-ribonucleotide <=> Deamino-NAD+. ATP + Nicotinate D-ribonucleotide <=> Diphosphate + Deamino-NAD+ (R03005, EC 2.7.7.1, 2.7.7.18). Catalysed by nicotinamide mononucleotide adenylyltransferase: NMNAT3 (113916947), NMNAT1 (113930796), NMNAT2 (113931999).
9. Deamino-NAD+ <=> NAD+. ATP + Deamino-NAD+ + L-Glutamine + H2O <=> AMP + Diphosphate + NAD+ + L-Glutamate (R00257, EC 6.3.5.1). Catalysed by NAD+ synthase (glutamine-hydrolysing): NADSYN1 (113914039).

Reaction sequence 25
1. Pregnenolone <=> 17alpha-Hydroxypregnenolone. Pregnenolone + [Reduced NADPH---hemoprotein reductase] + Oxygen <=> 17alpha-Hydroxypregnenolone + [Oxidized NADPH---hemoprotein reductase] + H2O (R03783, EC 1.14.14.19). Catalysed by steroid 17alpha-monooxygenase / 17alpha-hydroxyprogesterone deacetylase: 113923407.
2. 17alpha-Hydroxypregnenolone <=> 17alpha-Hydroxyprogesterone. 17alpha-Hydroxypregnenolone + NAD+ <=> 17alpha-Hydroxyprogesterone + NADH + H+ (R03327, EC 1.1.1.145, 5.3.3.1). Catalysed by 3beta-hydroxy-Delta5-steroid dehydrogenase / steroid Delta-isomerase: HSD3B2 (113909475).
3. 17alpha-Hydroxyprogesterone <=> 5alpha-Pregnan-17alpha-ol-3,20-dione. 5alpha-Pregnan-17alpha-ol-3,20-dione + NADP+ <=> 17alpha-Hydroxyprogesterone + NADPH + H+ (R13215, EC 1.3.1.22). Catalysed by 3-oxo-5-alpha-steroid 4-dehydrogenase 1: SRD5A1 (113928776).
4. 5alpha-Pregnan-17alpha-ol-3,20-dione <=> 5alpha-Pregnane-3alpha,17alpha-diol-20-one. 5alpha-Pregnan-17alpha-ol-3,20-dione + NADH + H+ <=> 5alpha-Pregnane-3alpha,17alpha-diol-20-one + NAD+ (R13216, EC 1.1.1.239). Catalysed by 17beta-estradiol 17-dehydrogenase / all-trans-retinol dehydrogenase (NAD+) / 3alpha(17beta)-hydroxysteroid dehydrogenase (NAD+): HSD17B6 (113921488).
5. 5alpha-Pregnane-3alpha,17alpha-diol-20-one <=> Androsterone. 5alpha-Pregnane-3alpha,17alpha-diol-20-one + [Reduced NADPH---hemoprotein reductase] + Oxygen <=> Androsterone + Acetate + [Oxidized NADPH---hemoprotein reductase] + H2O (R13218, EC 1.14.14.32). Catalysed by steroid 17alpha-monooxygenase / 17alpha-hydroxyprogesterone deacetylase: 113923407.
6. Androsterone <=> Androstan-3alpha,17beta-diol. Androstan-3alpha,17beta-diol + NAD+ <=> Androsterone + NADH + H+ (R13039, EC 1.1.1.51, 1.1.1.-). Catalysed by aldo-keto reductase family 1 member C3: 113921662; hydroxysteroid 17beta dehydrogenase 11: 113924677. Alternatively: Androsterone + NADPH + H+ <=> Androstan-3alpha,17beta-diol + NADP+ (R13219, EC 1.1.1.51, 1.1.1.64). Catalysed by aldo-keto reductase family 1 member C3: 113921662; testosterone 17beta-dehydrogenase (NADP+): HSD17B3 (113934782).
7. Androstan-3alpha,17beta-diol <=> Dihydrotestosterone. Androstan-3alpha,17beta-diol + NAD+ <=> Dihydrotestosterone + NADH + H+ (R04330, EC 1.1.1.239, 1.1.1.-). Catalysed by 17beta-estradiol 17-dehydrogenase / all-trans-retinol dehydrogenase (NAD+) / 3alpha(17beta)-hydroxysteroid dehydrogenase (NAD+): HSD17B6; 11-cis-retinol dehydrogenase / 3alpha-hydroxysteroid dehydrogenase: RDH5 (113922945); retinol dehydrogenase / 3alpha-hydroxysteroid dehydrogenase: DHRS9 (113920031).

Reaction sequence 26
1. 4-Hydroxybenzoate + all-trans-Polyprenyl diphosphate <=> 4-Hydroxy-3-polyprenylbenzoate. all-trans-Polyprenyl diphosphate + 4-Hydroxybenzoate <=> 4-Hydroxy-3-polyprenylbenzoate + Diphosphate (R05000, EC 2.5.1.39). Catalysed by 4-hydroxybenzoate polyprenyltransferase: COQ2 (113925339).
2. 4-Hydroxy-3-polyprenylbenzoate <=> 3,4-Dihydroxy-5-polyprenylbenzoate. 4-Hydroxy-3-polyprenylbenzoate + 2 Reduced [2Fe-2S] ferredoxin + Oxygen + 2 H+ <=> 3,4-Dihydroxy-5-polyprenylbenzoate + 2 Oxidized [2Fe-2S] ferredoxin + H2O (R08770, EC 1.14.15.45). Catalysed by 4-hydroxy-3-polyprenylbenzoate 5-hydroxylase / 2-methoxy-6-polyprenylphenol 4-hydroxylase: COQ6 (113909024).
3. 3,4-Dihydroxy-5-polyprenylbenzoate <=> 3-Methoxy-4-hydroxy-5-polyprenylbenzoate. 3,4-Dihydroxy-5-polyprenylbenzoate + S-Adenosyl-L-methionine <=> 3-Methoxy-4-hydroxy-5-polyprenylbenzoate + S-Adenosyl-L-homocysteine (R08771, EC 2.1.1.114). Catalysed by polyprenyldihydroxybenzoate methyltransferase / 3-demethylubiquinol 3-O-methyltransferase: COQ3 (113927407).
4. 3-Methoxy-4-hydroxy-5-polyprenylbenzoate <=> 2-Polyprenyl-6-methoxyphenol. 3-Methoxy-4-hydroxy-5-polyprenylbenzoate <=> 2-Polyprenyl-6-methoxyphenol + CO2 (R08772, EC 4.1.1.130). Catalysed by 4-hydroxy-3-methoxy-5-polyprenylbenzoate decarboxylase: COQ4 (113934886).
5. 2-Polyprenyl-6-methoxyphenol <=> 2-Methoxy-6-all-trans-polyprenyl-1,4-benzoquinol. 2-Polyprenyl-6-methoxyphenol + 2 Reduced [2Fe-2S] ferredoxin + Oxygen + 2 H+ <=> 2-Methoxy-6-all-trans-polyprenyl-1,4-benzoquinol + 2 Oxidized [2Fe-2S] ferredoxin + H2O (R13426, EC 1.14.15.46). Catalysed by 4-hydroxy-3-polyprenylbenzoate 5-hydroxylase / 2-methoxy-6-polyprenylphenol 4-hydroxylase: COQ6.
6. 2-Methoxy-6-all-trans-polyprenyl-1,4-benzoquinol <=> 5-Methoxy-2-methyl-3-(all-trans-polyprenyl)benzene-1,4-diol. S-Adenosyl-L-methionine + 2-Methoxy-6-all-trans-polyprenyl-1,4-benzoquinol <=> S-Adenosyl-L-homocysteine + 5-Methoxy-2-methyl-3-(all-trans-polyprenyl)benzene-1,4-diol (R09737, EC 2.1.1.201). Catalysed by 2-methoxy-6-polyprenyl-1,4-benzoquinol methylase: COQ5 (113913226).

The pathway described above: Metabolic pathways - Zalophus californianus (California sea lion)
KEGG pathway zca01100
